Transport, extracellular in Homo sapiens (part 6 of 22)
Subsystem of matlab (sysbiolux/ISB705MetabolicNetworkModeling), a genome-scale metabolic model of Homo sapiens. It holds 2652 reactions and 291 genes.

566. Transport of Glutamine by Y+Lat1 Or Y+Lat2 with Symporter of H (GLNyLATthc)
   H+ [extracellular space] + L-Glutamine [extracellular space] + L-Arginine [cytosol] => H+ [cytosol] + L-Glutamine [cytosol] + L-Arginine [extracellular space]
   Genes: (SLC3A2 and SLC7A6) or (SLC7A7 and SLC3A2)
   Evidence: PMID 11546643, 18195088
   Note: y+LAT1 and y+LAT2 transporters requires CD98 for sequesterization to the plasma membrane. Acts as an amino acid exchanger, with influx of neutral aminoa acids and efflux of cationic amino acid, requires Na+ for optimal activity. Can also operate with H+ in absence of Na+ (PMID: 11546643).

567. Amino Acid-Polyamine-Organocation (Apc) Tcdb:2.A.3.8.15 (r2023)
   L-Arginine [extracellular space] + L-Isoleucine [cytosol] => L-Arginine [cytosol] + L-Isoleucine [extracellular space]
   Genes: SLC7A9
   Evidence: PMID 14770309, 14770310

568. Transport of L-Histidine by Y+Lat1 Or Y+Lat2 Transporters (HISyLATtc)
   Sodium [extracellular space] + L-Arginine [cytosol] + L-Histidine [extracellular space] => Sodium [cytosol] + L-Arginine [extracellular space] + L-Histidine [cytosol]
   Genes: (SLC3A2 and SLC7A6) or (SLC7A7 and SLC3A2)
   Evidence: PMID 11546643, 18195088
   Note: y+LAT1 and y+LAT2 transporters requires CD98 for sequesterization to the plasma membrane. Acts as an amino acid exchanger, with influx of neutral aminoa acids and efflux of cationic amino acid, requires Na+ for optimal activity. Can also operate with H+ in absence of Na+ (PMID: 11546643).

569. Transport of L-Arginine by Atb0 Transporter (ARGATB0tc)
   2 Sodium [extracellular space] + L-Arginine [extracellular space] + Chloride [extracellular space] => 2 Sodium [cytosol] + L-Arginine [cytosol] + Chloride [cytosol]
   Genes: SLC6A14
   Evidence: PMID 18195088
   Note: ATB0 is both sodium and chloride coupled, with reaction stoichiometry 2Na+:1cl:1amino acid. The transporter is localted in the intestine, has a broad substrate specificity (both neutral and cationic amino acids), but is not involved in the transport of aspartate, glutamate and proline (PMID:18195088).

570. Transport of Histidine by Y+Lat1 Or Y+Lat2 with Symporter of H (HISyLATthc)
   H+ [extracellular space] + L-Arginine [cytosol] + L-Histidine [extracellular space] => H+ [cytosol] + L-Arginine [extracellular space] + L-Histidine [cytosol]
   Genes: (SLC3A2 and SLC7A6) or (SLC7A7 and SLC3A2)
   Evidence: PMID 11546643, 18195088
   Note: y+LAT1 and y+LAT2 transporters requires CD98 for sequesterization to the plasma membrane. Acts as an amino acid exchanger, with influx of neutral aminoa acids and efflux of cationic amino acid, requires Na+ for optimal activity. Can also operate with H+ in absence of Na+ (PMID: 11546643).

571. Arginine Transport by B0At3 (ARGB0AT3tc)
   Sodium [extracellular space] + L-Arginine [extracellular space] + Chloride [extracellular space] => Sodium [cytosol] + L-Arginine [cytosol] + Chloride [cytosol]
   Genes: SLC6A18 and CLTRN

572. Transport of Leucine by Y+Lat1 Or Y+Lat2 with Symporter of H (LEUyLAThtc)
   H+ [extracellular space] + L-Arginine [cytosol] + L-Leucine [extracellular space] => H+ [cytosol] + L-Arginine [extracellular space] + L-Leucine [cytosol]
   Genes: (SLC3A2 and SLC7A6) or (SLC7A7 and SLC3A2)
   Evidence: PMID 11546643, 18195088
   Note: y+LAT1 and y+LAT2 transporters requires CD98 for sequesterization to the plasma membrane. Acts as an amino acid exchanger, with influx of neutral aminoa acids and efflux of cationic amino acid, requires Na+ for optimal activity. Can also operate with H+ in absence of Na+ (PMID: 11546643).

573. L-Arginine Transport via Diffusion (ARGtD)
   L-Arginine [extracellular space] <=> L-Arginine [cytosol]
   Genes: SLC7A1 or SLC7A2 or SLC7A3
   Evidence: PMID 21749716
   Note: taken from RBC model

574. Transport of Methionine by Y+Lat1 Or Y+Lat2 with Symporter of H (METyLATthc)
   H+ [extracellular space] + L-Arginine [cytosol] + L-Methionine [extracellular space] => H+ [cytosol] + L-Arginine [extracellular space] + L-Methionine [cytosol]
   Genes: (SLC3A2 and SLC7A6) or (SLC7A7 and SLC3A2)
   Evidence: PMID 11546643, 18195088
   Note: y+LAT1 and y+LAT2 transporters requires CD98 for sequesterization to the plasma membrane. Acts as an amino acid exchanger, with influx of neutral aminoa acids and efflux of cationic amino acid, requires Na+ for optimal activity. Can also operate with H+ in absence of Na+ (PMID: 11546643).

575. Y+Lat2 Utilized Transport (r1667)
   Ornithine [cytosol] + L-Arginine [extracellular space] <=> L-Arginine [cytosol] + Ornithine [extracellular space]
   Genes: SLC7A6
   Evidence: PMID 14770309, 14770310

576. Transport of Phenylalanine by Y+Lat1 Or Y+Lat2 with Symport of H (PHEyLATthc)
   H+ [extracellular space] + L-Arginine [cytosol] + L-Phenylalanine [extracellular space] => H+ [cytosol] + L-Arginine [extracellular space] + L-Phenylalanine [cytosol]
   Genes: (SLC3A2 and SLC7A6) or (SLC7A7 and SLC3A2)
   Evidence: PMID 11546643, 18195088
   Note: y+LAT1 and y+LAT2 transporters requires CD98 for sequesterization to the plasma membrane. Acts as an amino acid exchanger, with influx of neutral aminoa acids and efflux of cationic amino acid, requires Na+ for optimal activity. Can also operate with H+ in absence of Na+ (PMID: 11546643).

577. Putrescine Export via Putrescine/Arginine Exchanger (PTRCARGte), EC 3.6.3.44
   L-Arginine [extracellular space] + Putrescine [cytosol] => L-Arginine [cytosol] + Putrescine [extracellular space]
   Genes: SLC3A2 and SLC7A7
   Note: diamine/arginine exporter in colon cells (demonstrated for putrescine, probable mechanism = putrescine/arginine antiport)

578. Diffusion of Putriscine into the Endothelial Cells (PTCRTD)
   Putrescine [extracellular space] <=> Putrescine [cytosol]
   Evidence: PMID 9505881, 11564949
   Note: putriscine uptake by the cells via passive diffusion, reported to be more rapid at the basolateral side.

579. Transport by Y+Lat-2 into Extracellular Space (ARGN1ASPMDte)
   L-Arginine [extracellular space] + N(1)-Acetylspermidine [cytosol] => L-Arginine [cytosol] + N(1)-Acetylspermidine [extracellular space]
   Genes: SLC7A6 and SLC3A2
   Evidence: PMID 18660501
   Note: Transport by DAX, which is a heterodimer composed of SLC3A2 and a y+ LAT light chain

580. Transport of L-Phenylalanine  via Diffusion (PHEtec)
   L-Phenylalanine [extracellular space] <=> L-Phenylalanine [cytosol]
   Genes: SLC16A10 or SLC43A2 or SLC43A1
   Evidence: PMID 11827462, 14624363, 15659399

581. Amino Acid-Polyamine-Organocation (Apc) Tcdb:2.A.3.8.1 (r1548)
   Glycine [extracellular space] + L-Phenylalanine [cytosol] <=> Glycine [cytosol] + L-Phenylalanine [extracellular space]
   Genes: SLC7A5
   Evidence: PMID 14770309, 14770310

582. D-Alanine/Glycine Reversible Antiport (ALADGLYexR)
   D-Alanine [extracellular space] + Glycine [cytosol] <=> D-Alanine [cytosol] + Glycine [extracellular space]
   Genes: SLC7A10 and SLC3A2
   Evidence: PMID 10734121, 10863037, 14770310

583. L-Alanine/Glutamine Reversible Antiport (ALADGLNexR)
   D-Alanine [extracellular space] + L-Glutamine [cytosol] <=> D-Alanine [cytosol] + L-Glutamine [extracellular space]
   Genes: SLC7A10 and SLC3A2
   Evidence: PMID 10734121, 10863037, 14770310

584. D-Alanine Transport via Proton Symport (DALAt2r)
   H+ [extracellular space] + D-Alanine [extracellular space] <=> H+ [cytosol] + D-Alanine [cytosol]
   Genes: SLC36A1
   Evidence: PMID 11390972, 11959859

585. Secretion of D-Alanine (ALA-DTDe)
   D-Alanine [cytosol] => D-Alanine [extracellular space]
   Note: no specific transporter for exit of D-alanine could be found, so diffusion mechanism is assumed.

586. L-Cysteine/L-Glutamine Reversible Exchanger (CYSGLUexR)
   L-Cysteine [extracellular space] + L-Glutamine [cytosol] <=> L-Cysteine [cytosol] + L-Glutamine [extracellular space]
   Genes: (SLC3A2 and SLC7A10) or (SLC7A5 and SLC3A2)
   Evidence: PMID 10734121, 10863037, 14770310

587. L-Cysteine/L-Asparagine Na-Dependent Exchange (Asn-L In) (ASNCYSNaEx)
   Sodium [extracellular space] + L-Asparagine [extracellular space] + L-Cysteine [cytosol] => Sodium [cytosol] + L-Asparagine [cytosol] + L-Cysteine [extracellular space]
   Genes: SLC1A5
   Evidence: PMID 14530974
   Note: SAB  see Kanai and Hediger 2004 (2003), PMID 14530974

588. Asparagine Transport (Na, H Coupled) (ASNtN1)
   H+ [cytosol] + 2 Sodium [extracellular space] + L-Asparagine [extracellular space] <=> H+ [extracellular space] + 2 Sodium [cytosol] + L-Asparagine [cytosol]
   Genes: SLC38A5 or SLC38A3
   Evidence: PMID 10823827, 12845534
   Note: SAB based om PMID 10823827

589. L-Cysteine/L-Asparagine Na-Dependent Exchange (Cys-L In) (CYSASNNaEx)
   Sodium [extracellular space] + L-Asparagine [cytosol] + L-Cysteine [extracellular space] => Sodium [cytosol] + L-Asparagine [extracellular space] + L-Cysteine [cytosol]
   Genes: SLC1A5
   Evidence: PMID 14530974
   Note: SAB  see Kanai and Hediger 2004 (2003), PMID 14530974

590. L-Glutamine/L-Asparagine Na-Dependent Exchange (Asn-L In) (ASNGLNNaEx)
   Sodium [extracellular space] + L-Asparagine [extracellular space] + L-Glutamine [cytosol] => Sodium [cytosol] + L-Asparagine [cytosol] + L-Glutamine [extracellular space]
   Genes: SLC1A5
   Evidence: PMID 14530974
   Note: SAB  see Kanai and Hediger 2004 (2003), PMID 14530974

591. L-Glutamine/L-Asparagine Na-Dependent Exchange (Gln-L In) (GLNASNNaEx)
   Sodium [extracellular space] + L-Asparagine [cytosol] + L-Glutamine [extracellular space] => Sodium [cytosol] + L-Asparagine [extracellular space] + L-Glutamine [cytosol]
   Genes: SLC1A5
   Evidence: PMID 14530974
   Note: SAB  see Kanai and Hediger 2004 (2003), PMID 14530974

592. L-Serine/L-Asparagine Na-Dependent Exchange (Asn-L In) (ASNSERNaEx)
   Sodium [extracellular space] + L-Asparagine [extracellular space] + L-Serine [cytosol] => Sodium [cytosol] + L-Asparagine [cytosol] + L-Serine [extracellular space]
   Genes: SLC1A5
   Evidence: PMID 14530974
   Note: SAB  see Kanai and Hediger 2004 (2003), PMID 14530974

593. L-Serine/L-Asparagine Na-Dependent Exchange (Ser-L In) (SERASNNaEx)
   Sodium [extracellular space] + L-Asparagine [cytosol] + L-Serine [extracellular space] => Sodium [cytosol] + L-Asparagine [extracellular space] + L-Serine [cytosol]
   Genes: SLC1A5
   Evidence: PMID 14530974
   Note: SAB  see Kanai and Hediger 2004 (2003), PMID 14530974

594. L-Asparagine Transport in via Sodium Symport (ASNt4)
   Sodium [extracellular space] + L-Asparagine [extracellular space] => Sodium [cytosol] + L-Asparagine [cytosol]
   Genes: SLC38A1 or SLC6A14 or SLC38A2 or SLC38A4 or (SLC6A19 and CLTRN) or (SLC6A19 and ACE2)
   Evidence: PMID 10747860, 10891391, 10930503, 11325958, 11342143, 11414754

595. L-Threonine/L-Asparagine Na-Dependent Exchange (Thr-L In) (THRASNNaEx)
   Sodium [extracellular space] + L-Asparagine [cytosol] + L-Threonine [extracellular space] => Sodium [cytosol] + L-Asparagine [extracellular space] + L-Threonine [cytosol]
   Genes: SLC1A5
   Evidence: PMID 14530974
   Note: SAB  see Kanai and Hediger 2004 (2003), PMID 14530974

596. L-Threonine/L-Asparagine Na-Dependent Exchange (Asn-L In) (ASNTHRNaEx)
   Sodium [extracellular space] + L-Asparagine [extracellular space] + L-Threonine [cytosol] => Sodium [cytosol] + L-Asparagine [cytosol] + L-Threonine [extracellular space]
   Genes: SLC1A5
   Evidence: PMID 14530974
   Note: SAB  see Kanai and Hediger 2004 (2003), PMID 14530974

597. Amino Acid-Polyamine-Organocation (Apc) Tcdb:2.A.3.8.1 (r1553)
   L-Asparagine [cytosol] + Glycine [extracellular space] <=> L-Asparagine [extracellular space] + Glycine [cytosol]
   Genes: SLC7A5
   Evidence: PMID 14770309, 14770310

598. Amino Acid-Polyamine-Organocation (Apc) Tcdb:2.A.3.8.1 (r1580)
   L-Asparagine [cytosol] + L-Glutamine [extracellular space] <=> L-Asparagine [extracellular space] + L-Glutamine [cytosol]
   Genes: SLC7A5
   Evidence: PMID 14770309, 14770310

599. Amino Acid-Polyamine-Organocation (Apc) Tcdb:2.A.3.8.1 (r1592)
   L-Asparagine [cytosol] + L-Serine [extracellular space] <=> L-Asparagine [extracellular space] + L-Serine [cytosol]
   Genes: SLC7A5
   Evidence: PMID 14770309, 14770310

600. Amino Acid-Polyamine-Organocation (Apc) Tcdb:2.A.3.8.1 (r1603)
   L-Asparagine [cytosol] + L-Methionine [extracellular space] <=> L-Asparagine [extracellular space] + L-Methionine [cytosol]
   Genes: SLC7A5
   Evidence: PMID 14770309, 14770310

601. Amino Acid-Polyamine-Organocation (Apc) Tcdb:2.A.3.8.1 (r1613)
   L-Asparagine [cytosol] + L-Tryptophan [extracellular space] <=> L-Asparagine [extracellular space] + L-Tryptophan [cytosol]
   Genes: SLC7A5
   Evidence: PMID 14770309, 14770310

602. Amino Acid-Polyamine-Organocation (Apc) Tcdb:2.A.3.8.1 (r1622)
   L-Asparagine [cytosol] + L-Phenylalanine [extracellular space] <=> L-Asparagine [extracellular space] + L-Phenylalanine [cytosol]
   Genes: SLC7A5
   Evidence: PMID 14770309, 14770310

603. Amino Acid-Polyamine-Organocation (Apc) Tcdb:2.A.3.8.1 (r1630)
   L-Asparagine [cytosol] + L-Tyrosine [extracellular space] <=> L-Asparagine [extracellular space] + L-Tyrosine [cytosol]
   Genes: SLC7A5
   Evidence: PMID 14770309, 14770310

604. Amino Acid-Polyamine-Organocation (Apc) Tcdb:2.A.3.8.1 (r1637)
   L-Asparagine [cytosol] + L-Cysteine [extracellular space] <=> L-Asparagine [extracellular space] + L-Cysteine [cytosol]
   Genes: SLC7A5
   Evidence: PMID 14770309, 14770310

605. Amino Acid-Polyamine-Organocation (Apc) Tcdb:2.A.3.8.1 (r1643)
   L-Asparagine [cytosol] + L-Leucine [extracellular space] <=> L-Asparagine [extracellular space] + L-Leucine [cytosol]
   Genes: SLC7A5
   Evidence: PMID 14770309, 14770310

606. Amino Acid-Polyamine-Organocation (Apc) Tcdb:2.A.3.8.1 (r1648)
   L-Asparagine [cytosol] + L-Proline [extracellular space] <=> L-Asparagine [extracellular space] + L-Proline [cytosol]
   Genes: SLC7A5
   Evidence: PMID 14770309, 14770310

607. Amino Acid-Polyamine-Organocation (Apc) Tcdb:2.A.3.8.1 (r1653)
   L-Asparagine [extracellular space] + L-Valine [cytosol] <=> L-Asparagine [cytosol] + L-Valine [extracellular space]
   Genes: SLC7A5
   Evidence: PMID 14770309, 14770310

608. Amino Acid-Polyamine-Organocation (Apc) Tcdb:2.A.3.8.1 (r1654)
   L-Asparagine [extracellular space] + L-Threonine [cytosol] <=> L-Asparagine [cytosol] + L-Threonine [extracellular space]
   Genes: SLC7A5
   Evidence: PMID 14770309, 14770310

609. Amino Acid-Polyamine-Organocation (Apc) Tcdb:2.A.3.8.1 (r1655)
   L-Asparagine [extracellular space] + L-Homoserine [cytosol] <=> L-Asparagine [cytosol] + L-Homoserine [extracellular space]
   Genes: SLC7A5
   Evidence: PMID 14770309, 14770310

610. Amino Acid-Polyamine-Organocation (Apc) Tcdb:2.A.3.8.1 (r1656)
   L-Asparagine [extracellular space] + L-Isoleucine [cytosol] <=> L-Asparagine [cytosol] + L-Isoleucine [extracellular space]
   Genes: SLC7A5
   Evidence: PMID 14770309, 14770310

611. Y+Lat2 Utilized Transport (r1682)
   Sodium [extracellular space] + L-Asparagine [cytosol] + Glycine [extracellular space] => Sodium [cytosol] + L-Asparagine [extracellular space] + Glycine [cytosol]
   Genes: SLC7A6
   Evidence: PMID 14770309, 14770310

612. Y+Lat2 Utilized Transport (r1837)
   Sodium [extracellular space] + L-Asparagine [extracellular space] + Glycine [cytosol] => Sodium [cytosol] + L-Asparagine [cytosol] + Glycine [extracellular space]
   Genes: SLC7A6
   Evidence: PMID 14770309, 14770310

613. Y+Lat2 Utilized Transport (r1742)
   Sodium [extracellular space] + L-Asparagine [cytosol] + L-Methionine [extracellular space] => Sodium [cytosol] + L-Asparagine [extracellular space] + L-Methionine [cytosol]
   Genes: SLC7A6
   Evidence: PMID 14770309, 14770310

614. Y+Lat2 Utilized Transport (r1841)
   Sodium [extracellular space] + L-Asparagine [extracellular space] + L-Methionine [cytosol] => Sodium [cytosol] + L-Asparagine [cytosol] + L-Methionine [extracellular space]
   Genes: SLC7A6
   Evidence: PMID 14770309, 14770310

615. Y+Lat2 Utilized Transport (r1757)
   Sodium [extracellular space] + L-Asparagine [cytosol] + L-Tryptophan [extracellular space] => Sodium [cytosol] + L-Asparagine [extracellular space] + L-Tryptophan [cytosol]
   Genes: SLC7A6
   Evidence: PMID 14770309, 14770310

616. Y+Lat2 Utilized Transport (r1842)
   Sodium [extracellular space] + L-Asparagine [extracellular space] + L-Tryptophan [cytosol] => Sodium [cytosol] + L-Asparagine [cytosol] + L-Tryptophan [extracellular space]
   Genes: SLC7A6
   Evidence: PMID 14770309, 14770310

617. Y+Lat2 Utilized Transport (r1772)
   Sodium [extracellular space] + L-Asparagine [cytosol] + L-Phenylalanine [extracellular space] => Sodium [cytosol] + L-Asparagine [extracellular space] + L-Phenylalanine [cytosol]
   Genes: SLC7A6
   Evidence: PMID 14770309, 14770310

618. Y+Lat2 Utilized Transport (r1843)
   Sodium [extracellular space] + L-Asparagine [extracellular space] + L-Phenylalanine [cytosol] => Sodium [cytosol] + L-Asparagine [cytosol] + L-Phenylalanine [extracellular space]
   Genes: SLC7A6
   Evidence: PMID 14770309, 14770310

619. Y+Lat2 Utilized Transport (r1787)
   Sodium [extracellular space] + L-Asparagine [cytosol] + L-Tyrosine [extracellular space] => Sodium [cytosol] + L-Asparagine [extracellular space] + L-Tyrosine [cytosol]
   Genes: SLC7A6
   Evidence: PMID 14770309, 14770310

620. Y+Lat2 Utilized Transport (r1844)
   Sodium [extracellular space] + L-Asparagine [extracellular space] + L-Tyrosine [cytosol] => Sodium [cytosol] + L-Asparagine [cytosol] + L-Tyrosine [extracellular space]
   Genes: SLC7A6
   Evidence: PMID 14770309, 14770310

621. Y+Lat2 Utilized Transport (r1817)
   Sodium [extracellular space] + L-Asparagine [cytosol] + L-Leucine [extracellular space] => Sodium [cytosol] + L-Asparagine [extracellular space] + L-Leucine [cytosol]
   Genes: SLC7A6
   Evidence: PMID 14770309, 14770310

622. Y+Lat2 Utilized Transport (r1846)
   Sodium [extracellular space] + L-Asparagine [extracellular space] + L-Leucine [cytosol] => Sodium [cytosol] + L-Asparagine [cytosol] + L-Leucine [extracellular space]
   Genes: SLC7A6
   Evidence: PMID 14770309, 14770310

623. Y+Lat2 Utilized Transport (r1832)
   Sodium [extracellular space] + L-Asparagine [cytosol] + L-Proline [extracellular space] => Sodium [cytosol] + L-Asparagine [extracellular space] + L-Proline [cytosol]
   Genes: SLC7A6
   Evidence: PMID 14770309, 14770310

624. Y+Lat2 Utilized Transport (r1847)
   Sodium [extracellular space] + L-Asparagine [extracellular space] + L-Proline [cytosol] => Sodium [cytosol] + L-Asparagine [cytosol] + L-Proline [extracellular space]
   Genes: SLC7A6
   Evidence: PMID 14770309, 14770310

625. Y+Lat2 Utilized Transport (r1863)
   Sodium [extracellular space] + L-Asparagine [cytosol] + L-Valine [extracellular space] => Sodium [cytosol] + L-Asparagine [extracellular space] + L-Valine [cytosol]
   Genes: SLC7A6
   Evidence: PMID 14770309, 14770310

626. Y+Lat2 Utilized Transport (r1848)
   Sodium [extracellular space] + L-Asparagine [extracellular space] + L-Valine [cytosol] => Sodium [cytosol] + L-Asparagine [cytosol] + L-Valine [extracellular space]
   Genes: SLC7A6
   Evidence: PMID 14770309, 14770310

627. Y+Lat2 Utilized Transport (r1893)
   Sodium [extracellular space] + L-Asparagine [cytosol] + L-Homoserine [extracellular space] => Sodium [cytosol] + L-Asparagine [extracellular space] + L-Homoserine [cytosol]
   Genes: SLC7A6
   Evidence: PMID 14770309, 14770310

628. Y+Lat2 Utilized Transport (r1850)
   Sodium [extracellular space] + L-Asparagine [extracellular space] + L-Homoserine [cytosol] => Sodium [cytosol] + L-Asparagine [cytosol] + L-Homoserine [extracellular space]
   Genes: SLC7A6
   Evidence: PMID 14770309, 14770310

629. Y+Lat2 Utilized Transport (r1908)
   Sodium [extracellular space] + L-Asparagine [cytosol] + L-Isoleucine [extracellular space] => Sodium [cytosol] + L-Asparagine [extracellular space] + L-Isoleucine [cytosol]
   Genes: SLC7A6
   Evidence: PMID 14770309, 14770310

630. Y+Lat2 Utilized Transport (r1851)
   Sodium [extracellular space] + L-Asparagine [extracellular space] + L-Isoleucine [cytosol] => Sodium [cytosol] + L-Asparagine [cytosol] + L-Isoleucine [extracellular space]
   Genes: SLC7A6
   Evidence: PMID 14770309, 14770310

631. Amino Acid-Polyamine-Organocation (Apc) Tcdb:2.A.3.8.15 (r2003)
   L-Asparagine [cytosol] + L-Lysine [extracellular space] => L-Asparagine [extracellular space] + L-Lysine [cytosol]
   Genes: SLC7A9
   Evidence: PMID 14770309, 14770310

632. Y+Lat2 Utilized Transport (r1967)
   Sodium [extracellular space] + L-Asparagine [extracellular space] + L-Lysine [cytosol] => Sodium [cytosol] + L-Asparagine [cytosol] + L-Lysine [extracellular space]
   Genes: SLC7A6
   Evidence: PMID 14770309, 14770310

633. Amino Acid-Polyamine-Organocation (Apc) Tcdb:2.A.3.8.15 (r2035)
   L-Asparagine [cytosol] + Ornithine [extracellular space] => Ornithine [cytosol] + L-Asparagine [extracellular space]
   Genes: SLC7A9
   Evidence: PMID 14770309, 14770310

634. Y+Lat2 Utilized Transport (r1969)
   Sodium [extracellular space] + Ornithine [cytosol] + L-Asparagine [extracellular space] => Sodium [cytosol] + L-Asparagine [cytosol] + Ornithine [extracellular space]
   Genes: SLC7A6
   Evidence: PMID 14770309, 14770310

635. Amino Acid-Polyamine-Organocation (Apc) Tcdb:2.A.3.8.15 (r2051)
   L-Asparagine [cytosol] + L-Histidine [extracellular space] => L-Asparagine [extracellular space] + L-Histidine [cytosol]
   Genes: SLC7A9
   Evidence: PMID 14770309, 14770310

636. Y+Lat2 Utilized Transport (r1970)
   Sodium [extracellular space] + L-Asparagine [extracellular space] + L-Histidine [cytosol] => Sodium [cytosol] + L-Asparagine [cytosol] + L-Histidine [extracellular space]
   Genes: SLC7A6
   Evidence: PMID 14770309, 14770310

637. Amino Acid-Polyamine-Organocation (Apc) Tcdb:2.A.3.8.15 (r2067)
   L-Asparagine [cytosol] + L-Citrulline [extracellular space] => L-Asparagine [extracellular space] + L-Citrulline [cytosol]
   Genes: SLC7A9
   Evidence: PMID 14770309, 14770310

638. Y+Lat2 Utilized Transport (r1971)
   Sodium [extracellular space] + L-Asparagine [extracellular space] + L-Citrulline [cytosol] => Sodium [cytosol] + L-Asparagine [cytosol] + L-Citrulline [extracellular space]
   Genes: SLC7A6
   Evidence: PMID 14770309, 14770310

639. Major Facilitator (Mfs) Tcdb:2.A.1.44.1 (r2532)
   L-Asparagine [extracellular space] <=> L-Asparagine [cytosol]
   Genes: SLC43A1
   Evidence: PMID 10049700, 10574970, 11389679, 11557028, 11564694, 12824232, 12930836, 14574404, 16288981, 911815

640. Y+Lat2 Utilized Transport (r1671)
   L-Citrulline [cytosol] + L-Histidine [extracellular space] <=> L-Histidine [cytosol] + L-Citrulline [extracellular space]
   Genes: SLC7A6
   Evidence: PMID 14770309, 14770310

641. Amino Acid-Polyamine-Organocation (Apc) Tcdb:2.A.3.8.15 (r2056)
   Glycine [cytosol] + L-Citrulline [extracellular space] => Glycine [extracellular space] + L-Citrulline [cytosol]
   Genes: SLC7A9
   Evidence: PMID 14770309, 14770310

642. Y+Lat2 Utilized Transport (r1916)
   Sodium [extracellular space] + Glycine [extracellular space] + L-Citrulline [cytosol] => Sodium [cytosol] + Glycine [cytosol] + L-Citrulline [extracellular space]
   Genes: SLC7A6
   Evidence: PMID 14770309, 14770310

643. Amino Acid-Polyamine-Organocation (Apc) Tcdb:2.A.3.8.15 (r2058)
   L-Glutamine [cytosol] + L-Citrulline [extracellular space] => L-Glutamine [extracellular space] + L-Citrulline [cytosol]
   Genes: SLC7A9
   Evidence: PMID 14770309, 14770310

644. Y+Lat2 Utilized Transport (r1926)
   Sodium [extracellular space] + L-Glutamine [extracellular space] + L-Citrulline [cytosol] => Sodium [cytosol] + L-Glutamine [cytosol] + L-Citrulline [extracellular space]
   Genes: SLC7A6
   Evidence: PMID 14770309, 14770310

645. Amino Acid-Polyamine-Organocation (Apc) Tcdb:2.A.3.8.15 (r2059)
   L-Serine [cytosol] + L-Citrulline [extracellular space] => L-Serine [extracellular space] + L-Citrulline [cytosol]
   Genes: SLC7A9
   Evidence: PMID 14770309, 14770310

646. Y+Lat2 Utilized Transport (r1931)
   Sodium [extracellular space] + L-Serine [extracellular space] + L-Citrulline [cytosol] => Sodium [cytosol] + L-Serine [cytosol] + L-Citrulline [extracellular space]
   Genes: SLC7A6
   Evidence: PMID 14770309, 14770310

647. Amino Acid-Polyamine-Organocation (Apc) Tcdb:2.A.3.8.15 (r2060)
   L-Methionine [cytosol] + L-Citrulline [extracellular space] => L-Citrulline [cytosol] + L-Methionine [extracellular space]
   Genes: SLC7A9
   Evidence: PMID 14770309, 14770310

648. Y+Lat2 Utilized Transport (r1936)
   Sodium [extracellular space] + L-Citrulline [cytosol] + L-Methionine [extracellular space] => Sodium [cytosol] + L-Methionine [cytosol] + L-Citrulline [extracellular space]
   Genes: SLC7A6
   Evidence: PMID 14770309, 14770310

649. Amino Acid-Polyamine-Organocation (Apc) Tcdb:2.A.3.8.15 (r2061)
   L-Tryptophan [cytosol] + L-Citrulline [extracellular space] => L-Citrulline [cytosol] + L-Tryptophan [extracellular space]
   Genes: SLC7A9
   Evidence: PMID 14770309, 14770310

650. Y+Lat2 Utilized Transport (r1941)
   Sodium [extracellular space] + L-Citrulline [cytosol] + L-Tryptophan [extracellular space] => Sodium [cytosol] + L-Tryptophan [cytosol] + L-Citrulline [extracellular space]
   Genes: SLC7A6
   Evidence: PMID 14770309, 14770310

651. Amino Acid-Polyamine-Organocation (Apc) Tcdb:2.A.3.8.15 (r2062)
   L-Phenylalanine [cytosol] + L-Citrulline [extracellular space] => L-Citrulline [cytosol] + L-Phenylalanine [extracellular space]
   Genes: SLC7A9
   Evidence: PMID 14770309, 14770310

652. Y+Lat2 Utilized Transport (r1946)
   Sodium [extracellular space] + L-Citrulline [cytosol] + L-Phenylalanine [extracellular space] => Sodium [cytosol] + L-Phenylalanine [cytosol] + L-Citrulline [extracellular space]
   Genes: SLC7A6
   Evidence: PMID 14770309, 14770310

653. Amino Acid-Polyamine-Organocation (Apc) Tcdb:2.A.3.8.15 (r2063)
   L-Tyrosine [cytosol] + L-Citrulline [extracellular space] => L-Citrulline [cytosol] + L-Tyrosine [extracellular space]
   Genes: SLC7A9
   Evidence: PMID 14770309, 14770310

654. Y+Lat2 Utilized Transport (r1951)
   Sodium [extracellular space] + L-Citrulline [cytosol] + L-Tyrosine [extracellular space] => Sodium [cytosol] + L-Tyrosine [cytosol] + L-Citrulline [extracellular space]
   Genes: SLC7A6
   Evidence: PMID 14770309, 14770310

655. Amino Acid-Polyamine-Organocation (Apc) Tcdb:2.A.3.8.15 (r2064)
   L-Cysteine [cytosol] + L-Citrulline [extracellular space] => L-Cysteine [extracellular space] + L-Citrulline [cytosol]
   Genes: SLC7A9
   Evidence: PMID 14770309, 14770310

656. Y+Lat2 Utilized Transport (r1956)
   Sodium [extracellular space] + L-Cysteine [extracellular space] + L-Citrulline [cytosol] => Sodium [cytosol] + L-Cysteine [cytosol] + L-Citrulline [extracellular space]
   Genes: SLC7A6
   Evidence: PMID 14770309, 14770310

657. Amino Acid-Polyamine-Organocation (Apc) Tcdb:2.A.3.8.15 (r2065)
   L-Leucine [cytosol] + L-Citrulline [extracellular space] => L-Citrulline [cytosol] + L-Leucine [extracellular space]
   Genes: SLC7A9
   Evidence: PMID 14770309, 14770310

658. Y+Lat2 Utilized Transport (r1961)
   Sodium [extracellular space] + L-Citrulline [cytosol] + L-Leucine [extracellular space] => Sodium [cytosol] + L-Leucine [cytosol] + L-Citrulline [extracellular space]
   Genes: SLC7A6
   Evidence: PMID 14770309, 14770310

659. Amino Acid-Polyamine-Organocation (Apc) Tcdb:2.A.3.8.15 (r2066)
   L-Proline [cytosol] + L-Citrulline [extracellular space] => L-Citrulline [cytosol] + L-Proline [extracellular space]
   Genes: SLC7A9
   Evidence: PMID 14770309, 14770310

660. Y+Lat2 Utilized Transport (r1966)
   Sodium [extracellular space] + L-Citrulline [cytosol] + L-Proline [extracellular space] => Sodium [cytosol] + L-Proline [cytosol] + L-Citrulline [extracellular space]
   Genes: SLC7A6
   Evidence: PMID 14770309, 14770310

661. Amino Acid-Polyamine-Organocation (Apc) Tcdb:2.A.3.8.15 (r2068)
   L-Valine [cytosol] + L-Citrulline [extracellular space] => L-Citrulline [cytosol] + L-Valine [extracellular space]
   Genes: SLC7A9
   Evidence: PMID 14770309, 14770310

662. Y+Lat2 Utilized Transport (r1976)
   Sodium [extracellular space] + L-Citrulline [cytosol] + L-Valine [extracellular space] => Sodium [cytosol] + L-Valine [cytosol] + L-Citrulline [extracellular space]
   Genes: SLC7A6
   Evidence: PMID 14770309, 14770310

663. Amino Acid-Polyamine-Organocation (Apc) Tcdb:2.A.3.8.15 (r2069)
   L-Threonine [cytosol] + L-Citrulline [extracellular space] => L-Threonine [extracellular space] + L-Citrulline [cytosol]
   Genes: SLC7A9
   Evidence: PMID 14770309, 14770310

664. Y+Lat2 Utilized Transport (r1981)
   Sodium [extracellular space] + L-Threonine [extracellular space] + L-Citrulline [cytosol] => Sodium [cytosol] + L-Threonine [cytosol] + L-Citrulline [extracellular space]
   Genes: SLC7A6
   Evidence: PMID 14770309, 14770310

665. Amino Acid-Polyamine-Organocation (Apc) Tcdb:2.A.3.8.15 (r2070)
   L-Homoserine [cytosol] + L-Citrulline [extracellular space] => L-Citrulline [cytosol] + L-Homoserine [extracellular space]
   Genes: SLC7A9
   Evidence: PMID 14770309, 14770310

666. Y+Lat2 Utilized Transport (r1986)
   Sodium [extracellular space] + L-Citrulline [cytosol] + L-Homoserine [extracellular space] => Sodium [cytosol] + L-Homoserine [cytosol] + L-Citrulline [extracellular space]
   Genes: SLC7A6
   Evidence: PMID 14770309, 14770310

667. Amino Acid-Polyamine-Organocation (Apc) Tcdb:2.A.3.8.15 (r2071)
   L-Isoleucine [cytosol] + L-Citrulline [extracellular space] => L-Citrulline [cytosol] + L-Isoleucine [extracellular space]
   Genes: SLC7A9
   Evidence: PMID 14770309, 14770310

668. Y+Lat2 Utilized Transport (r1991)
   Sodium [extracellular space] + L-Citrulline [cytosol] + L-Isoleucine [extracellular space] => Sodium [cytosol] + L-Isoleucine [cytosol] + L-Citrulline [extracellular space]
   Genes: SLC7A6
   Evidence: PMID 14770309, 14770310

669. Transport of L-Isoleucine  via Diffusion (ILEtec)
   L-Isoleucine [extracellular space] <=> L-Isoleucine [cytosol]
   Genes: SLC43A1 or SLC43A2
   Evidence: PMID 12930836, 14624363, 15659399

670. Amino Acid-Polyamine-Organocation (Apc) Tcdb:2.A.3.8.1 (r1557)
   Glycine [extracellular space] + L-Isoleucine [cytosol] <=> Glycine [cytosol] + L-Isoleucine [extracellular space]
   Genes: SLC7A5
   Evidence: PMID 14770309, 14770310

671. L-Cysteine/Glycine Reversible Exchanger (CYSGLYexR)
   L-Cysteine [cytosol] + Glycine [extracellular space] <=> L-Cysteine [extracellular space] + Glycine [cytosol]
   Genes: (SLC3A2 and SLC7A8) or (SLC3A2 and SLC7A8) or (SLC7A10 and SLC3A2)
   Evidence: PMID 10734121, 10863037, 14770310
   Note: Merged CYSGLYexR and CYSGLYex - (May 2011) IT

672. L-Cysteine/L-Glutamine Na-Dependent Exchange (Cys-L In) (CYSGLNNaEx)
   Sodium [extracellular space] + L-Cysteine [extracellular space] + L-Glutamine [cytosol] => Sodium [cytosol] + L-Cysteine [cytosol] + L-Glutamine [extracellular space]
   Genes: SLC1A5
   Evidence: PMID 14530974
   Note: SAB  see Kanai and Hediger 2004 (2003), PMID 14530974

673. Transport of L-Cysteine  via Diffusion (CYStec)
   L-Cysteine [extracellular space] <=> L-Cysteine [cytosol]
   Genes: SLC43A2
   Evidence: PMID 14624363, 15659399

674. L-Cysteine/L-Glutamine Na-Dependent Exchange (Gln-L In) (GLNCYSNaEx)
   Sodium [extracellular space] + L-Cysteine [cytosol] + L-Glutamine [extracellular space] => Sodium [cytosol] + L-Cysteine [extracellular space] + L-Glutamine [cytosol]
   Genes: SLC1A5
   Evidence: PMID 14530974
   Note: SAB  see Kanai and Hediger 2004 (2003), PMID 14530974

675. L-Serine/L-Cysteine Na-Dependent Exchange (Cys-L In) (CYSSERNaEx)
   Sodium [extracellular space] + L-Cysteine [extracellular space] + L-Serine [cytosol] => Sodium [cytosol] + L-Cysteine [cytosol] + L-Serine [extracellular space]
   Genes: SLC1A4 or SLC1A5
   Evidence: PMID 14530974
   Note: SAB  see Kanai and Hediger 2004 (2003), PMID 14530974

676. L-Serine/L-Cysteine Na-Dependent Exchange (Ser-L In) (SERCYSNaEx)
   Sodium [extracellular space] + L-Cysteine [cytosol] + L-Serine [extracellular space] => Sodium [cytosol] + L-Cysteine [extracellular space] + L-Serine [cytosol]
   Genes: SLC1A4 or SLC1A5
   Evidence: PMID 14530974
   Note: SAB  see Kanai and Hediger 2004 (2003), PMID 14530974

677. Transport of L-Cysteine   via Sodium Symport, Reversible (CYSt4)
   Sodium [extracellular space] + L-Cysteine [extracellular space] => Sodium [cytosol] + L-Cysteine [cytosol]
   Genes: SLC6A14 or SLC38A2 or (SLC6A19 and CLTRN) or (SLC6A19 and ACE2)
   Evidence: PMID 11133652, 12719981

678. L-Cysteine/L-Threonine Na-Dependent Exchange (Thr-L In) (THRCYSNaEx)
   Sodium [extracellular space] + L-Cysteine [cytosol] + L-Threonine [extracellular space] => Sodium [cytosol] + L-Cysteine [extracellular space] + L-Threonine [cytosol]
   Genes: SLC1A4 or SLC1A5
   Evidence: PMID 14530974
   Note: SAB  see Kanai and Hediger 2004 (2003), PMID 14530974

679. L-Cysteine/L-Threonine Na-Dependent Exchange (Cys-L In) (CYSTHRNaEx)
   Sodium [extracellular space] + L-Cysteine [extracellular space] + L-Threonine [cytosol] => Sodium [cytosol] + L-Cysteine [cytosol] + L-Threonine [extracellular space]
   Genes: SLC1A4 or SLC1A5
   Evidence: PMID 14530974
   Note: SAB  see Kanai and Hediger 2004 (2003), PMID 14530974

680. Amino Acid-Polyamine-Organocation (Apc) Tcdb:2.A.3.8.1 (r1589)
   L-Cysteine [cytosol] + L-Serine [extracellular space] <=> L-Cysteine [extracellular space] + L-Serine [cytosol]
   Genes: SLC7A5
   Evidence: PMID 14770309, 14770310

681. Amino Acid-Polyamine-Organocation (Apc) Tcdb:2.A.3.8.1 (r1600)
   L-Cysteine [cytosol] + L-Methionine [extracellular space] <=> L-Cysteine [extracellular space] + L-Methionine [cytosol]
   Genes: SLC7A5
   Evidence: PMID 14770309, 14770310

682. Amino Acid-Polyamine-Organocation (Apc) Tcdb:2.A.3.8.1 (r1610)
   L-Cysteine [cytosol] + L-Tryptophan [extracellular space] <=> L-Cysteine [extracellular space] + L-Tryptophan [cytosol]
   Genes: SLC7A5
   Evidence: PMID 14770309, 14770310

683. Amino Acid-Polyamine-Organocation (Apc) Tcdb:2.A.3.8.1 (r1619)
   L-Cysteine [cytosol] + L-Phenylalanine [extracellular space] <=> L-Cysteine [extracellular space] + L-Phenylalanine [cytosol]
   Genes: SLC7A5
   Evidence: PMID 14770309, 14770310

684. Amino Acid-Polyamine-Organocation (Apc) Tcdb:2.A.3.8.1 (r1627)
   L-Cysteine [cytosol] + L-Tyrosine [extracellular space] <=> L-Cysteine [extracellular space] + L-Tyrosine [cytosol]
   Genes: SLC7A5
   Evidence: PMID 14770309, 14770310

685. Amino Acid-Polyamine-Organocation (Apc) Tcdb:2.A.3.8.1 (r1635)
   L-Cysteine [extracellular space] + L-Leucine [cytosol] <=> L-Cysteine [cytosol] + L-Leucine [extracellular space]
   Genes: SLC7A5
   Evidence: PMID 14770309, 14770310

686. Amino Acid-Polyamine-Organocation (Apc) Tcdb:2.A.3.8.1 (r1636)
   L-Cysteine [extracellular space] + L-Proline [cytosol] <=> L-Cysteine [cytosol] + L-Proline [extracellular space]
   Genes: SLC7A5
   Evidence: PMID 14770309, 14770310

687. Amino Acid-Polyamine-Organocation (Apc) Tcdb:2.A.3.8.1 (r1638)
   L-Cysteine [extracellular space] + L-Valine [cytosol] <=> L-Cysteine [cytosol] + L-Valine [extracellular space]
   Genes: SLC7A5
   Evidence: PMID 14770309, 14770310

688. Amino Acid-Polyamine-Organocation (Apc) Tcdb:2.A.3.8.1 (r1639)
   L-Cysteine [extracellular space] + L-Threonine [cytosol] <=> L-Cysteine [cytosol] + L-Threonine [extracellular space]
   Genes: SLC7A5
   Evidence: PMID 14770309, 14770310

689. Amino Acid-Polyamine-Organocation (Apc) Tcdb:2.A.3.8.1 (r1640)
   L-Cysteine [extracellular space] + L-Homoserine [cytosol] <=> L-Cysteine [cytosol] + L-Homoserine [extracellular space]
   Genes: SLC7A5
   Evidence: PMID 14770309, 14770310

690. Amino Acid-Polyamine-Organocation (Apc) Tcdb:2.A.3.8.1 (r1641)
   L-Cysteine [extracellular space] + L-Isoleucine [cytosol] <=> L-Cysteine [cytosol] + L-Isoleucine [extracellular space]
   Genes: SLC7A5
   Evidence: PMID 14770309, 14770310

691. Y+Lat2 Utilized Transport (r1679)
   Sodium [extracellular space] + L-Cysteine [cytosol] + Glycine [extracellular space] => Sodium [cytosol] + L-Cysteine [extracellular space] + Glycine [cytosol]
   Genes: SLC7A6
   Evidence: PMID 14770309, 14770310

692. Y+Lat2 Utilized Transport (r1792)
   Sodium [extracellular space] + L-Cysteine [extracellular space] + Glycine [cytosol] => Sodium [cytosol] + L-Cysteine [cytosol] + Glycine [extracellular space]
   Genes: SLC7A6
   Evidence: PMID 14770309, 14770310

693. Y+Lat2 Utilized Transport (r1739)
   Sodium [extracellular space] + L-Cysteine [cytosol] + L-Methionine [extracellular space] => Sodium [cytosol] + L-Cysteine [extracellular space] + L-Methionine [cytosol]
   Genes: SLC7A6
   Evidence: PMID 14770309, 14770310

694. Y+Lat2 Utilized Transport (r1796)
   Sodium [extracellular space] + L-Cysteine [extracellular space] + L-Methionine [cytosol] => Sodium [cytosol] + L-Cysteine [cytosol] + L-Methionine [extracellular space]
   Genes: SLC7A6
   Evidence: PMID 14770309, 14770310

695. Y+Lat2 Utilized Transport (r1754)
   Sodium [extracellular space] + L-Cysteine [cytosol] + L-Tryptophan [extracellular space] => Sodium [cytosol] + L-Cysteine [extracellular space] + L-Tryptophan [cytosol]
   Genes: SLC7A6
   Evidence: PMID 14770309, 14770310

696. Y+Lat2 Utilized Transport (r1797)
   Sodium [extracellular space] + L-Cysteine [extracellular space] + L-Tryptophan [cytosol] => Sodium [cytosol] + L-Cysteine [cytosol] + L-Tryptophan [extracellular space]
   Genes: SLC7A6
   Evidence: PMID 14770309, 14770310

697. Y+Lat2 Utilized Transport (r1769)
   Sodium [extracellular space] + L-Cysteine [cytosol] + L-Phenylalanine [extracellular space] => Sodium [cytosol] + L-Cysteine [extracellular space] + L-Phenylalanine [cytosol]
   Genes: SLC7A6
   Evidence: PMID 14770309, 14770310